Transport, periplasmatic in Escherichia coli PA15 (part 5 of 6)
Subsystem of AGORA2 Escherichia coli PA15, a genome-scale metabolic model of Escherichia coli PA15, version 2.01. It holds 1129 reactions.

- D-Mannitol [periplasm] + Phosphoenolpyruvate [cytosol] => D-Mannitol 1-phosphate [cytosol] + Pyruvate [cytosol]. mannitol transport via PEP:Pyr PTS, periplasmatic, no gene assigned.
- 3-(n-Morpholino)Propanesulfonic Acid [extracellular space] <=> 3-(n-Morpholino)Propanesulfonic Acid [periplasm]. 3-(n-Morpholino)Propanesulfonic Acid diffusion extracellular to periplasm, no gene assigned.
- ATP [cytosol] + H2O [cytosol] + 3-(n-Morpholino)Propanesulfonic Acid [periplasm] => ADP [cytosol] + H+ [cytosol] + 3-(n-Morpholino)Propanesulfonic Acid [cytosol] + phosphate [cytosol]. MOPS transport via ABC system, periplasmatic, no gene assigned.
- Menaquinone 7 [cytosol] => Menaquinone 7 [periplasm]. Menaquinone 7 secretion, periplasmatic, no gene assigned.
- Menaquinone 7 [extracellular space] <=> Menaquinone 7 [periplasm]. Menaquinone 7 diffusion extracellular to periplasm, no gene assigned.
- Morphine 3-Glucuronide [extracellular space] <=> Morphine 3-Glucuronide [periplasm]. Morphine 3-Glucuronide diffusion extracellular to periplasm, no gene assigned.
- H+ [periplasm] + Morphine 3-Glucuronide [periplasm] => H+ [cytosol] + Morphine 3-Glucuronide [cytosol]. Glucuronate transport in via proton symport Morphine 3-Glucuronide, periplasmatic, no gene assigned.
- Morphine 6-Glucuronide [extracellular space] <=> Morphine 6-Glucuronide [periplasm]. Morphine 6-Glucuronide diffusion extracellular to periplasm, no gene assigned.
- H+ [periplasm] + Morphine 6-Glucuronide [periplasm] => H+ [cytosol] + Morphine 6-Glucuronide [cytosol]. Glucuronate transport in via proton symport Morphine 6-Glucuronide, periplasmatic, no gene assigned.
- Morphine [cytosol] => Morphine [periplasm]. beta-glucuronidase reaction product export Morphine, periplasmatic, no gene assigned.
- Morphine [extracellular space] <=> Morphine [periplasm]. Morphine diffusion extracellular to periplasm, no gene assigned.
- methanesulfonate [extracellular space] <=> methanesulfonate [periplasm]. methanesulfonate diffusion extracellular to periplasm, no gene assigned.
- ATP [cytosol] + H2O [cytosol] + methanesulfonate [periplasm] => ADP [cytosol] + H+ [cytosol] + methanesulfonate [cytosol] + phosphate [cytosol]. methanesulfonate transport via ABC system (periplasm), periplasmatic, no gene assigned.
- 5-Methyltetrahydrofolate [cytosol] => 5-Methyltetrahydrofolate [periplasm]. Transport of Thf, Extracellular , periplasmatic, no gene assigned.
- Metronidazole Beta-D-Glucuronide [extracellular space] <=> Metronidazole Beta-D-Glucuronide [periplasm]. Metronidazole Beta-D-Glucuronide diffusion extracellular to periplasm, no gene assigned.
- H+ [periplasm] + Metronidazole Beta-D-Glucuronide [periplasm] => H+ [cytosol] + Metronidazole Beta-D-Glucuronide [cytosol]. Glucuronate transport in via proton symport Metronidazole Beta-D-Glucuronide, periplasmatic, no gene assigned.
- Metronidazole [cytosol] => Metronidazole [periplasm]. beta-glucuronidase reaction product export Metronidazole, periplasmatic, no gene assigned.
- Metronidazole [extracellular space] <=> Metronidazole [periplasm]. Metronidazole diffusion extracellular to periplasm, no gene assigned.
- Sodium [extracellular space] <=> Sodium [periplasm]. Sodium diffusion extracellular to periplasm, no gene assigned.
- H+ [cytosol] + Nicotinate [cytosol] <=> H+ [periplasm] + Nicotinate [periplasm]. Nicotinic acid transport by proton symport reversible, periplasmatic, no gene assigned.
- Nicotinate [extracellular space] <=> Nicotinate [periplasm]. Nicotinate diffusion extracellular to periplasm, no gene assigned.
- H+ [periplasm] + Sodium [cytosol] <=> H+ [cytosol] + Sodium [periplasm]. Sodium Proton Antiporter (H:Na Is 1:1), periplasmatic, no gene assigned.
- H+ [cytosol] + Nicotinamide [cytosol] <=> H+ [periplasm] + Nicotinamide [periplasm]. Nicotinamide transport by proton symport reversible, periplasmatic, no gene assigned.
- Nicotinamide [extracellular space] <=> Nicotinamide [periplasm]. Nicotinamide diffusion extracellular to periplasm, no gene assigned.
- Nitrosochloramphenicol [extracellular space] <=> Nitrosochloramphenicol [periplasm]. Nitrosochloramphenicol diffusion extracellular to periplasm, no gene assigned.
- Ammonium [periplasm] <=> Ammonium [cytosol]. Transport of Ammonium ion, periplasmatic, no gene assigned.
- Ammonium [extracellular space] <=> Ammonium [periplasm]. Ammonium diffusion extracellular to periplasm, no gene assigned.
- NMN [extracellular space] <=> NMN [periplasm]. NMN diffusion extracellular to periplasm, no gene assigned.
- NMN [periplasm] => NMN [cytosol]. NMN permease, periplasmatic, no gene assigned.
- Nitrite [extracellular space] <=> Nitrite [periplasm]. Nitrite diffusion extracellular to periplasm, no gene assigned.
- H+ [periplasm] + Nitrite [periplasm] => H+ [cytosol] + Nitrite [cytosol]. nitrite transport in via proton symport, irreversible, periplasmatic, no gene assigned.
- Nitrite [cytosol] + Nitrate [periplasm] => Nitrite [periplasm] + Nitrate [cytosol]. nitrate transport in via nitrite antiport, periplasmatic, no gene assigned.
- Nitrate [extracellular space] <=> Nitrate [periplasm]. Nitrate diffusion extracellular to periplasm, no gene assigned.
- ATP [cytosol] + H2O [cytosol] + Nitrate [periplasm] => ADP [cytosol] + H+ [cytosol] + Nitrate [cytosol] + phosphate [cytosol]. nitrate transport via ABC system, periplasmatic (EC 3.6.3.26), no gene assigned.
- Nisoldipine (M5) Glucuronide [extracellular space] <=> Nisoldipine (M5) Glucuronide [periplasm]. Nisoldipine (M5) Glucuronide diffusion extracellular to periplasm, no gene assigned.
- H+ [periplasm] + Nisoldipine (M5) Glucuronide [periplasm] => H+ [cytosol] + Nisoldipine (M5) Glucuronide [cytosol]. Glucuronate transport in via proton symport Nisoldipine (M5) Glucuronide, periplasmatic, no gene assigned.
- Nisoldipine (M5) [cytosol] => Nisoldipine (M5) [periplasm]. beta-glucuronidase reaction product export Nisoldipine (M5), periplasmatic, no gene assigned.
- Nisoldipine (M5) [extracellular space] <=> Nisoldipine (M5) [periplasm]. Nisoldipine (M5) diffusion extracellular to periplasm, no gene assigned.
- Norverapamil Glucuronide [extracellular space] <=> Norverapamil Glucuronide [periplasm]. Norverapamil Glucuronide diffusion extracellular to periplasm, no gene assigned.
- H+ [periplasm] + Norverapamil Glucuronide [periplasm] => H+ [cytosol] + Norverapamil Glucuronide [cytosol]. Glucuronate transport in via proton symport Norverapamil Glucuronide, periplasmatic, no gene assigned.
- Norverapamil [extracellular space] <=> Norverapamil [periplasm]. Norverapamil diffusion extracellular to periplasm, no gene assigned.
- Nitrazepam, Benzalin, Neozepam [extracellular space] <=> Nitrazepam, Benzalin, Neozepam [periplasm]. Nitrazepam, Benzalin, Neozepam diffusion extracellular to periplasm, no gene assigned.
- N-Hydroxylated Phenacetin Glucuronide [extracellular space] <=> N-Hydroxylated Phenacetin Glucuronide [periplasm]. N-Hydroxylated Phenacetin Glucuronide diffusion extracellular to periplasm, no gene assigned.
- N-Hydroxylated Phenacetin Glucuronide [periplasm] + H+ [periplasm] => N-Hydroxylated Phenacetin Glucuronide [cytosol] + H+ [cytosol]. Glucuronate transport in via proton symport N-Hydroxylated Phenacetin Glucuronide, periplasmatic, no gene assigned.
- N-Hydroxylated Phenacetin [cytosol] => N-Hydroxylated Phenacetin [periplasm]. beta-glucuronidase reaction product export N-Hydroxylated Phenacetin, periplasmatic, no gene assigned.
- N-Hydroxylated Phenacetin [extracellular space] <=> N-Hydroxylated Phenacetin [periplasm]. N-Hydroxylated Phenacetin diffusion extracellular to periplasm, no gene assigned.
- O2 [periplasm] => O2 [cytosol]. O2 transport in via diffusion, periplasmatic, no gene assigned.
- O2 [extracellular space] <=> O2 [periplasm]. O2 diffusion extracellular to periplasm, no gene assigned.
- octadecanoate (n-C18:0) [extracellular space] <=> octadecanoate (n-C18:0) [periplasm]. octadecanoate (n-C18:0) diffusion extracellular to periplasm, no gene assigned.
- H+ [periplasm] + octadecanoate (n-C18:0) [periplasm] => H+ [cytosol] + octadecanoate (n-C18:0) [cytosol]. Octadecanoate transport via proton symport, periplasmatic, no gene assigned.
- O-Desmethylepigalantamine Glucuronide [extracellular space] <=> O-Desmethylepigalantamine Glucuronide [periplasm]. O-Desmethylepigalantamine Glucuronide diffusion extracellular to periplasm, no gene assigned.
- H+ [periplasm] + O-Desmethylepigalantamine Glucuronide [periplasm] => H+ [cytosol] + O-Desmethylepigalantamine Glucuronide [cytosol]. Glucuronate transport in via proton symport O-Desmethylepigalantamine Glucuronide, periplasmatic, no gene assigned.
- O-Desmethylepigalantamine [cytosol] => O-Desmethylepigalantamine [periplasm]. beta-glucuronidase reaction product export O-Desmethylepigalantamine, periplasmatic, no gene assigned.
- O-Desmethylepigalantamine [extracellular space] <=> O-Desmethylepigalantamine [periplasm]. O-Desmethylepigalantamine diffusion extracellular to periplasm, no gene assigned.
- O-Desmethylgalantamine Glucuronide [extracellular space] <=> O-Desmethylgalantamine Glucuronide [periplasm]. O-Desmethylgalantamine Glucuronide diffusion extracellular to periplasm, no gene assigned.
- H+ [periplasm] + O-Desmethylgalantamine Glucuronide [periplasm] => H+ [cytosol] + O-Desmethylgalantamine Glucuronide [cytosol]. Glucuronate transport in via proton symport O-Desmethylgalantamine Glucuronide, periplasmatic, no gene assigned.
- O-Desmethylgalantamine [cytosol] => O-Desmethylgalantamine [periplasm]. beta-glucuronidase reaction product export O-Desmethylgalantamine, periplasmatic, no gene assigned.
- O-Desmethylgalantamine [extracellular space] <=> O-Desmethylgalantamine [periplasm]. O-Desmethylgalantamine diffusion extracellular to periplasm, no gene assigned.
- Etravarine Monohydroxylated Glucuronide (M7) [extracellular space] <=> Etravarine Monohydroxylated Glucuronide (M7) [periplasm]. Etravarine Monohydroxylated Glucuronide (M7) diffusion extracellular to periplasm, no gene assigned.
- H+ [periplasm] + Etravarine Monohydroxylated Glucuronide (M7) [periplasm] => H+ [cytosol] + Etravarine Monohydroxylated Glucuronide (M7) [cytosol]. Glucuronate transport in via proton symport Etravarine Monohydroxylated Glucuronide (M7), periplasmatic, no gene assigned.
- Etravarine Monohydroxylated (M1, M2, M3) [cytosol] => Etravarine Monohydroxylated (M1, M2, M3) [periplasm]. beta-glucuronidase reaction product export Etravarine Monohydroxylated (M1  M2  M3), periplasmatic, no gene assigned.
- Etravarine Monohydroxylated (M1, M2, M3) [extracellular space] <=> Etravarine Monohydroxylated (M1, M2, M3) [periplasm]. Etravarine Monohydroxylated (M1, M2, M3) diffusion extracellular to periplasm, no gene assigned.
- Phenobarbital O-Glucuronide [extracellular space] <=> Phenobarbital O-Glucuronide [periplasm]. Phenobarbital O-Glucuronide diffusion extracellular to periplasm, no gene assigned.
- H+ [periplasm] + Phenobarbital O-Glucuronide [periplasm] => H+ [cytosol] + Phenobarbital O-Glucuronide [cytosol]. Glucuronate transport in via proton symport Phenobarbital O-Glucuronide, periplasmatic, no gene assigned.
- P-Hydroxyphenobarbital [cytosol] => P-Hydroxyphenobarbital [periplasm]. beta-glucuronidase reaction product export P-Hydroxyphenobarbital, periplasmatic, no gene assigned.
- P-Hydroxyphenobarbital [extracellular space] <=> P-Hydroxyphenobarbital [periplasm]. P-Hydroxyphenobarbital diffusion extracellular to periplasm, no gene assigned.
- phenylacetate [extracellular space] <=> phenylacetate [periplasm]. phenylacetate diffusion extracellular to periplasm, no gene assigned.
- H+ [periplasm] + phenylacetate [periplasm] <=> H+ [cytosol] + phenylacetate [cytosol]. phenylacetate transport in via proton symporter, periplasmatic, no gene assigned.
- Lead [extracellular space] <=> Lead [periplasm]. Lead diffusion extracellular to periplasm, no gene assigned.
- ATP [cytosol] + H2O [cytosol] + Lead [cytosol] => ADP [cytosol] + H+ [cytosol] + Lead [periplasm] + phosphate [cytosol]. Lead (Pb+2) ABC transporter, periplasmatic, no gene assigned.
- p-Cresol [extracellular space] <=> p-Cresol [periplasm]. p-Cresol diffusion extracellular to periplasm, no gene assigned.
- H+ [periplasm] + p-Cresol [periplasm] <=> H+ [cytosol] + p-Cresol [cytosol]. p-cresol transport via proton symport, periplasmatic, no gene assigned.
- Protoheme [extracellular space] <=> Protoheme [periplasm]. Protoheme diffusion extracellular to periplasm, no gene assigned.
- ATP [cytosol] + H2O [cytosol] + Protoheme [periplasm] => ADP [cytosol] + H+ [cytosol] + Protoheme [cytosol] + phosphate [cytosol]. Heme transport via ABC system, periplasmatic, no gene assigned.
- L-phenylalanine [extracellular space] <=> L-phenylalanine [periplasm]. L-phenylalanine diffusion extracellular to periplasm, no gene assigned.
- H+ [periplasm] + L-phenylalanine [periplasm] => H+ [cytosol] + L-phenylalanine [cytosol]. L-phenylalanine transport via proton symport, periplasmatic, no gene assigned.
- L-phenylalanine [periplasm] <=> L-phenylalanine [cytosol]. Transport of L-Phenylalanine  via Diffusion, periplasmatic, no gene assigned.
- 3-(3-Hydroxyphenyl)Propionate Glucuronide [extracellular space] <=> 3-(3-Hydroxyphenyl)Propionate Glucuronide [periplasm]. 3-(3-Hydroxyphenyl)Propionate Glucuronide diffusion extracellular to periplasm, no gene assigned.
- H+ [periplasm] + 3-(3-Hydroxyphenyl)Propionate Glucuronide [periplasm] => H+ [cytosol] + 3-(3-Hydroxyphenyl)Propionate Glucuronide [cytosol]. Glucuronate transport in via proton symport 3-(3-Hydroxyphenyl)Propionate Glucuronide, periplasmatic, no gene assigned.
- p-hydroxyphenylpropionic acid [cytosol] => p-hydroxyphenylpropionic acid [periplasm]. beta-glucuronidase reaction product export 3-(3-hydroxyphenyl)propionate, periplasmatic, no gene assigned.
- p-hydroxyphenylpropionic acid [extracellular space] <=> p-hydroxyphenylpropionic acid [periplasm]. p-hydroxyphenylpropionic acid diffusion extracellular to periplasm, no gene assigned.
- Phenacetin Glucuronide [extracellular space] <=> Phenacetin Glucuronide [periplasm]. Phenacetin Glucuronide diffusion extracellular to periplasm, no gene assigned.
- H+ [periplasm] + Phenacetin Glucuronide [periplasm] => H+ [cytosol] + Phenacetin Glucuronide [cytosol]. Glucuronate transport in via proton symport Phenacetin Glucuronide, periplasmatic, no gene assigned.
- Pimelate [extracellular space] <=> Pimelate [periplasm]. Pimelate diffusion extracellular to periplasm, no gene assigned.
- Pimelate [periplasm] <=> Pimelate [cytosol]. pimelate transport via diffusion, reversible, periplasmatic, no gene assigned.
- ATP [cytosol] + H2O [cytosol] + phosphate [periplasm] => ADP [cytosol] + H+ [cytosol] + 2 phosphate [cytosol]. phosphate transport via ABC system, periplasmatic, no gene assigned.
- H+ [periplasm] + phosphate [periplasm] => H+ [cytosol] + phosphate [cytosol]. PIt6b irreversible, periplasmatic, no gene assigned.
- 3 Sodium [periplasm] + phosphate [periplasm] => 3 Sodium [cytosol] + phosphate [cytosol]. PIt7ir, periplasmatic, no gene assigned.
- phosphate [extracellular space] <=> phosphate [periplasm]. hydrogenphosphate diffusion extracellular to periplasm, no gene assigned.
- (R)-Pantothenate [extracellular space] <=> (R)-Pantothenate [periplasm]. (R)-Pantothenate diffusion extracellular to periplasm, no gene assigned.
- Sodium [periplasm] + (R)-Pantothenate [periplasm] => Sodium [cytosol] + (R)-Pantothenate [cytosol]. Pantothenate sodium symporter, periplasmatic, no gene assigned.
- H+ [cytosol] + Propionate [cytosol] <=> H+ [periplasm] + Propionate [periplasm]. Propionate transport via proton symport reversible, periplasmatic, no gene assigned.
- Propionate [extracellular space] <=> Propionate [periplasm]. propionate diffusion extracellular to periplasm, no gene assigned.
- H+ [cytosol] + Diphosphate [cytosol] => H+ [periplasm] + Diphosphate [periplasm]. Diphosphate export via proton symport, periplasmatic, no gene assigned.
- Diphosphate [extracellular space] <=> Diphosphate [periplasm]. Diphosphate diffusion extracellular to periplasm, no gene assigned.
- Phenylpropanoate [extracellular space] <=> Phenylpropanoate [periplasm]. Phenylpropanoate diffusion extracellular to periplasm, no gene assigned.
- H+ [periplasm] + Phenylpropanoate [periplasm] <=> H+ [cytosol] + Phenylpropanoate [cytosol]. 3-phenylpropionate transport via proton symport, reversible, periplasmatic, no gene assigned.
- Probenecid Acyl Beta-D-Glucuronide [extracellular space] <=> Probenecid Acyl Beta-D-Glucuronide [periplasm]. Probenecid Acyl Beta-D-Glucuronide diffusion extracellular to periplasm, no gene assigned.
- H+ [periplasm] + Probenecid Acyl Beta-D-Glucuronide [periplasm] => H+ [cytosol] + Probenecid Acyl Beta-D-Glucuronide [cytosol]. Glucuronate transport in via proton symport Probenecid Acyl Beta-D-Glucuronide, periplasmatic, no gene assigned.
- Probenecid [cytosol] => Probenecid [periplasm]. beta-glucuronidase reaction product export Probenecid, periplasmatic, no gene assigned.
- Probenecid [extracellular space] <=> Probenecid [periplasm]. Probenecid diffusion extracellular to periplasm, no gene assigned.
- Prontosil Glucuronide [extracellular space] <=> Prontosil Glucuronide [periplasm]. Prontosil Glucuronide diffusion extracellular to periplasm, no gene assigned.
- H+ [periplasm] + Prontosil Glucuronide [periplasm] => H+ [cytosol] + Prontosil Glucuronide [cytosol]. Glucuronate transport in via proton symport Prontosil Glucuronide, periplasmatic, no gene assigned.
- Prontosil [cytosol] => Prontosil [periplasm]. beta-glucuronidase reaction product export Prontosil, periplasmatic, no gene assigned.
- Prontosil [extracellular space] <=> Prontosil [periplasm]. Prontosil diffusion extracellular to periplasm, no gene assigned.
- Propranolol Glucuronide [extracellular space] <=> Propranolol Glucuronide [periplasm]. Propranolol Glucuronide diffusion extracellular to periplasm, no gene assigned.
- H+ [periplasm] + Propranolol Glucuronide [periplasm] => H+ [cytosol] + Propranolol Glucuronide [cytosol]. Glucuronate transport in via proton symport Propranolol Glucuronide, periplasmatic, no gene assigned.
- Propranolol [cytosol] => Propranolol [periplasm]. beta-glucuronidase reaction product export Propranolol, periplasmatic, no gene assigned.
- Propranolol [extracellular space] <=> Propranolol [periplasm]. Propranolol diffusion extracellular to periplasm, no gene assigned.
- L-proline [extracellular space] <=> L-proline [periplasm]. L-proline diffusion extracellular to periplasm, no gene assigned.
- L-proline [periplasm] <=> L-proline [cytosol]. Transport of Proline via Pat4, periplasmatic, no gene assigned.
- ATP [cytosol] + H2O [cytosol] + L-proline [periplasm] => ADP [cytosol] + H+ [cytosol] + phosphate [cytosol] + L-proline [cytosol]. L-proline transport via ABC system, periplasmatic, no gene assigned.
- H+ [periplasm] + L-proline [periplasm] => H+ [cytosol] + L-proline [cytosol]. L proline transport in via proton symport, periplasmatic, no gene assigned.
- Sodium [periplasm] + L-proline [periplasm] => Sodium [cytosol] + L-proline [cytosol]. Na+/Proline-L Symporter, periplasmatic, no gene assigned.
- Paroxetine Mii Glucuronide [extracellular space] <=> Paroxetine Mii Glucuronide [periplasm]. Paroxetine Mii Glucuronide diffusion extracellular to periplasm, no gene assigned.
- H+ [periplasm] + Paroxetine Mii Glucuronide [periplasm] => H+ [cytosol] + Paroxetine Mii Glucuronide [cytosol]. Glucuronate transport in via proton symport Paroxetine Mii Glucuronide, periplasmatic, no gene assigned.
- Paroxetine Mii [cytosol] => Paroxetine Mii [periplasm]. beta-glucuronidase reaction product export Paroxetine Mii, periplasmatic, no gene assigned.
- Paroxetine Mii [extracellular space] <=> Paroxetine Mii [periplasm]. Paroxetine Mii diffusion extracellular to periplasm, no gene assigned.
- Paroxetine Mi Glucuronide [extracellular space] <=> Paroxetine Mi Glucuronide [periplasm]. Paroxetine Mi Glucuronide diffusion extracellular to periplasm, no gene assigned.
- H+ [periplasm] + Paroxetine Mi Glucuronide [periplasm] => H+ [cytosol] + Paroxetine Mi Glucuronide [cytosol]. Glucuronate transport in via proton symport Paroxetine Mi Glucuronide, periplasmatic, no gene assigned.
- Paroxetine Mi [cytosol] => Paroxetine Mi [periplasm]. beta-glucuronidase reaction product export Paroxetine Mi, periplasmatic, no gene assigned.
- Paroxetine Mi [extracellular space] <=> Paroxetine Mi [periplasm]. Paroxetine Mi diffusion extracellular to periplasm, no gene assigned.
- pitavastatin-glucuronide [extracellular space] <=> pitavastatin-glucuronide [periplasm]. pitavastatin-glucuronide diffusion extracellular to periplasm, no gene assigned.
- H+ [periplasm] + pitavastatin-glucuronide [periplasm] => H+ [cytosol] + pitavastatin-glucuronide [cytosol]. Glucuronate transport in via proton symport pitavastatin-glucuronide, periplasmatic, no gene assigned.
- pitavastatin [cytosol] => pitavastatin [periplasm]. beta-glucuronidase reaction product export pitavastatin, periplasmatic, no gene assigned.
- pitavastatin [extracellular space] <=> pitavastatin [periplasm]. pitavastatin diffusion extracellular to periplasm, no gene assigned.
- pravastatin glucuronide [extracellular space] <=> pravastatin glucuronide [periplasm]. pravastatin glucuronide diffusion extracellular to periplasm, no gene assigned.
- H+ [periplasm] + pravastatin glucuronide [periplasm] => H+ [cytosol] + pravastatin glucuronide [cytosol]. Glucuronate transport in via proton symport pravastatin glucuronide, periplasmatic, no gene assigned.
- pravastatin [cytosol] => pravastatin [periplasm]. beta-glucuronidase reaction product export pravastatin, periplasmatic, no gene assigned.
- pravastatin [extracellular space] <=> pravastatin [periplasm]. pravastatin diffusion extracellular to periplasm, no gene assigned.
- Pyridoxamine [extracellular space] <=> Pyridoxamine [periplasm]. Pyridoxamine diffusion extracellular to periplasm, no gene assigned.
- ATP [cytosol] + H2O [cytosol] + Pyridoxamine [periplasm] => ADP [cytosol] + H+ [cytosol] + phosphate [cytosol] + Pyridoxamine [cytosol]. Pyridoxamine transport via ECF transporter, periplasmatic, no gene assigned.
- Pyridoxine [extracellular space] <=> Pyridoxine [periplasm]. Pyridoxine diffusion extracellular to periplasm, no gene assigned.
- ATP [cytosol] + H2O [cytosol] + Pyridoxine [periplasm] => ADP [cytosol] + H+ [cytosol] + phosphate [cytosol] + Pyridoxine [cytosol]. Pyridoxine transport via ECF transporter, periplasmatic, no gene assigned.
- Pyridoxal [extracellular space] <=> Pyridoxal [periplasm]. Pyridoxal diffusion extracellular to periplasm, no gene assigned.
- ATP [cytosol] + H2O [cytosol] + Pyridoxal [periplasm] => ADP [cytosol] + H+ [cytosol] + phosphate [cytosol] + Pyridoxal [cytosol]. Pyridoxal transport via ECF transporter, periplasmatic, no gene assigned.
- Ubiquinone-8 [extracellular space] <=> Ubiquinone-8 [periplasm]. Ubiquinone-8 diffusion extracellular to periplasm, no gene assigned.
- Lactam N-Glucuronide Of R406 [extracellular space] <=> Lactam N-Glucuronide Of R406 [periplasm]. Lactam N-Glucuronide Of R406 diffusion extracellular to periplasm, no gene assigned.
- H+ [periplasm] + Lactam N-Glucuronide Of R406 [periplasm] => H+ [cytosol] + Lactam N-Glucuronide Of R406 [cytosol]. Glucuronate transport in via proton symport Lactam N-Glucuronide Of R406, periplasmatic, no gene assigned.
- R406 [cytosol] => R406 [periplasm]. beta-glucuronidase reaction product export R406, periplasmatic, no gene assigned.
- R406 [extracellular space] <=> R406 [periplasm]. R406 diffusion extracellular to periplasm, no gene assigned.
- Glucuronide R529 [extracellular space] <=> Glucuronide R529 [periplasm]. Glucuronide R529 diffusion extracellular to periplasm, no gene assigned.
- H+ [periplasm] + Glucuronide R529 [periplasm] => H+ [cytosol] + Glucuronide R529 [cytosol]. Glucuronate transport in via proton symport Glucuronide R529, periplasmatic, no gene assigned.
- R529 [cytosol] => R529 [periplasm]. beta-glucuronidase reaction product export R529, periplasmatic, no gene assigned.
- R529 [extracellular space] <=> R529 [periplasm]. R529 diffusion extracellular to periplasm, no gene assigned.
- R788 (Fostamatinib) [extracellular space] <=> R788 (Fostamatinib) [periplasm]. R788 (Fostamatinib) diffusion extracellular to periplasm, no gene assigned.
- regorafenib-N-ß-glucuronide [extracellular space] <=> regorafenib-N-ß-glucuronide [periplasm]. regorafenib-N-?î?Ö-glucuronide diffusion extracellular to periplasm, no gene assigned.
- H+ [periplasm] + regorafenib-N-ß-glucuronide [periplasm] => H+ [cytosol] + regorafenib-N-ß-glucuronide [cytosol]. Glucuronate transport in via proton symport regorafenib-glucuronide, periplasmatic, no gene assigned.
- Regorafenib [cytosol] => Regorafenib [periplasm]. beta-glucuronidase reaction product export regorafenib, periplasmatic, no gene assigned.
- Regorafenib [extracellular space] <=> Regorafenib [periplasm]. Regorafenib diffusion extracellular to periplasm, no gene assigned.
- Repaglinide Acyl-Beta-D-Glucuronide [extracellular space] <=> Repaglinide Acyl-Beta-D-Glucuronide [periplasm]. Repaglinide Acyl-Beta-D-Glucuronide diffusion extracellular to periplasm, no gene assigned.
- H+ [periplasm] + Repaglinide Acyl-Beta-D-Glucuronide [periplasm] => H+ [cytosol] + Repaglinide Acyl-Beta-D-Glucuronide [cytosol]. Glucuronate transport in via proton symport Repaglinide Acyl-Beta-D-Glucuronide, periplasmatic, no gene assigned.
- Repaglinide [cytosol] => Repaglinide [periplasm]. beta-glucuronidase reaction product export Repaglinide, periplasmatic, no gene assigned.
- Repaglinide [extracellular space] <=> Repaglinide [periplasm]. Repaglinide diffusion extracellular to periplasm, no gene assigned.
- Riboflavin [extracellular space] <=> Riboflavin [periplasm]. Riboflavin diffusion extracellular to periplasm, no gene assigned.
- H+ [periplasm] + Riboflavin [periplasm] <=> H+ [cytosol] + Riboflavin [cytosol]. riboflavin transport in via proton symport reversible, periplasmatic, no gene assigned.
- D-ribose [extracellular space] <=> D-ribose [periplasm]. D-ribose diffusion extracellular to periplasm, no gene assigned.
- ATP [cytosol] + H2O [cytosol] + D-ribose [periplasm] => ADP [cytosol] + H+ [cytosol] + phosphate [cytosol] + D-ribose [cytosol]. D-ribose transport via ABC system, periplasmatic (EC 3.6.3.17), no gene assigned.
- ATP [cytosol] + H2O [cytosol] + D-ribose [cytosol] => ADP [cytosol] + H+ [cytosol] + phosphate [cytosol] + D-ribose [periplasm]. D-ribose transport out via ABC system, periplasmatic, no gene assigned.
- SKF 104557 Carbamyl Glucuronide [extracellular space] <=> SKF 104557 Carbamyl Glucuronide [periplasm]. SKF 104557 Carbamyl Glucuronide diffusion extracellular to periplasm, no gene assigned.
- H+ [periplasm] + SKF 104557 Carbamyl Glucuronide [periplasm] => H+ [cytosol] + SKF 104557 Carbamyl Glucuronide [cytosol]. Glucuronate transport in via proton symport SKF 104557 Carbamyl Glucuronide, periplasmatic, no gene assigned.
- SKF 104557 (N-Despropyl Ropinirole) [cytosol] => SKF 104557 (N-Despropyl Ropinirole) [periplasm]. beta-glucuronidase reaction product export SKF 104557  (N-Despropyl Ropinirole), periplasmatic, no gene assigned.
- SKF 104557 (N-Despropyl Ropinirole) [extracellular space] <=> SKF 104557 (N-Despropyl Ropinirole) [periplasm]. SKF 104557  (N-Despropyl Ropinirole) diffusion extracellular to periplasm, no gene assigned.
- SKF 96990 Glucuronide [extracellular space] <=> SKF 96990 Glucuronide [periplasm]. SKF 96990 Glucuronide diffusion extracellular to periplasm, no gene assigned.
- H+ [periplasm] + SKF 96990 Glucuronide [periplasm] => H+ [cytosol] + SKF 96990 Glucuronide [cytosol]. Glucuronate transport in via proton symport SKF 96990 Glucuronide, periplasmatic, no gene assigned.
- SKF 96990 [cytosol] => SKF 96990 [periplasm]. beta-glucuronidase reaction product export SKF 96990, periplasmatic, no gene assigned.
- SKF 96990 [extracellular space] <=> SKF 96990 [periplasm]. SKF 96990 diffusion extracellular to periplasm, no gene assigned.
- SKF 89124 Glucuronide [extracellular space] <=> SKF 89124 Glucuronide [periplasm]. SKF 89124 Glucuronide diffusion extracellular to periplasm, no gene assigned.
- H+ [periplasm] + SKF 89124 Glucuronide [periplasm] => H+ [cytosol] + SKF 89124 Glucuronide [cytosol]. Glucuronate transport in via proton symport SKF 89124 Glucuronide, periplasmatic, no gene assigned.
- Hydroxy Ropinirole [cytosol] => Hydroxy Ropinirole [periplasm]. beta-glucuronidase reaction product export Hydroxy Ropinirole, periplasmatic, no gene assigned.
- Hydroxy Ropinirole [extracellular space] <=> Hydroxy Ropinirole [periplasm]. Hydroxy Ropinirole diffusion extracellular to periplasm, no gene assigned.
- rosuvastatin-glucuronide [extracellular space] <=> rosuvastatin-glucuronide [periplasm]. rosuvastatin-glucuronide diffusion extracellular to periplasm, no gene assigned.
- H+ [periplasm] + rosuvastatin-glucuronide [periplasm] => H+ [cytosol] + rosuvastatin-glucuronide [cytosol]. Glucuronate transport in via proton symport rosuvastatin-glucuronide, periplasmatic, no gene assigned.
- rosuvastatin [cytosol] => rosuvastatin [periplasm]. beta-glucuronidase reaction product export rosuvastatin, periplasmatic, no gene assigned.
- rosuvastatin [extracellular space] <=> rosuvastatin [periplasm]. rosuvastatin diffusion extracellular to periplasm, no gene assigned.
- R-6-Hydroxywarfarin Glucuronate [extracellular space] <=> R-6-Hydroxywarfarin Glucuronate [periplasm]. R-6-Hydroxywarfarin Glucuronate diffusion extracellular to periplasm, no gene assigned.
- R-6-Hydroxywarfarin Glucuronate [periplasm] + H+ [periplasm] => R-6-Hydroxywarfarin Glucuronate [cytosol] + H+ [cytosol]. Glucuronate transport in via proton symport R-6-Hydroxywarfarin Glucuronate, periplasmatic, no gene assigned.
- R-6-Hydroxywarfarin [cytosol] => R-6-Hydroxywarfarin [periplasm]. beta-glucuronidase reaction product export R-6-Hydroxywarfarin, periplasmatic, no gene assigned.
- R-6-Hydroxywarfarin [extracellular space] <=> R-6-Hydroxywarfarin [periplasm]. R-6-Hydroxywarfarin diffusion extracellular to periplasm, no gene assigned.
- R-7-Hydroxy Warfarin Glucuronate [extracellular space] <=> R-7-Hydroxy Warfarin Glucuronate [periplasm]. R-7-Hydroxy Warfarin Glucuronate diffusion extracellular to periplasm, no gene assigned.
- R-7-Hydroxy Warfarin Glucuronate [periplasm] + H+ [periplasm] => R-7-Hydroxy Warfarin Glucuronate [cytosol] + H+ [cytosol]. Glucuronate transport in via proton symport R-7-Hydroxy Warfarin Glucuronate, periplasmatic, no gene assigned.
- R-7-Hydroxywarfarin [cytosol] => R-7-Hydroxywarfarin [periplasm]. beta-glucuronidase reaction product export R-7-Hydroxywarfarin, periplasmatic, no gene assigned.
- R-7-Hydroxywarfarin [extracellular space] <=> R-7-Hydroxywarfarin [periplasm]. R-7-Hydroxywarfarin diffusion extracellular to periplasm, no gene assigned.
- R-8-Hydroxywarfarin Glucuronate [extracellular space] <=> R-8-Hydroxywarfarin Glucuronate [periplasm]. R-8-Hydroxywarfarin Glucuronate diffusion extracellular to periplasm, no gene assigned.
- R-8-Hydroxywarfarin Glucuronate [periplasm] + H+ [periplasm] => R-8-Hydroxywarfarin Glucuronate [cytosol] + H+ [cytosol]. Glucuronate transport in via proton symport R-8-Hydroxywarfarin Glucuronate, periplasmatic, no gene assigned.
- R-8-Hydroxywarfarin [cytosol] => R-8-Hydroxywarfarin [periplasm]. beta-glucuronidase reaction product export R-8-Hydroxywarfarin, periplasmatic, no gene assigned.
- R-8-Hydroxywarfarin [extracellular space] <=> R-8-Hydroxywarfarin [periplasm]. R-8-Hydroxywarfarin diffusion extracellular to periplasm, no gene assigned.
- Salicin [extracellular space] <=> Salicin [periplasm]. Salicin diffusion extracellular to periplasm, no gene assigned.
- Phosphoenolpyruvate [cytosol] + Salicin [periplasm] => Pyruvate [cytosol] + Salicin 6-phosphate [cytosol]. salicin transport via PEP:Pyr PTS, periplasmatic, no gene assigned.
- D-glucitol [extracellular space] <=> D-glucitol [periplasm]. D-glucitol diffusion extracellular to periplasm, no gene assigned.
- Phosphoenolpyruvate [cytosol] + D-glucitol [periplasm] => Pyruvate [cytosol] + D-Sorbitol 6-phosphate [cytosol]. D sorbitol transport via PEPPyr PTS, periplasmatic, no gene assigned.
- Sb-611855 (Intermediate Of M3) [cytosol] => Sb-611855 (Intermediate Of M3) [periplasm]. beta-glucuronidase reaction product export Sb-611855 (Intermediate Of M3), periplasmatic, no gene assigned.
- Sb-611855 (Intermediate Of M3) [extracellular space] <=> Sb-611855 (Intermediate Of M3) [periplasm]. Sb-611855 (Intermediate Of M3) diffusion extracellular to periplasm, no gene assigned.
- Sb_Y (Intermediate Of M4) [cytosol] => Sb_Y (Intermediate Of M4) [periplasm]. beta-glucuronidase reaction product export Sb_Y (Intermediate Of M4), periplasmatic, no gene assigned.
- Sb_Y (Intermediate Of M4) [extracellular space] <=> Sb_Y (Intermediate Of M4) [periplasm]. Sb_Y (Intermediate Of M4) diffusion extracellular to periplasm, no gene assigned.
- SCH 488128 [extracellular space] <=> SCH 488128 [periplasm]. SCH 488128 diffusion extracellular to periplasm, no gene assigned.
- H+ [periplasm] + SCH 488128 [periplasm] => H+ [cytosol] + SCH 488128 [cytosol]. Glucuronate transport in via proton symport SCH 488128, periplasmatic, no gene assigned.